The Consensus Genome-Scale Metabolic Model of Yeast (hongzhonglu/digital_cell_course): Oxidative phosphorylation
Organism: Saccharomyces cerevisiae S288C
13 reactions and 56 genes.

reaction | equation | compartment | EC | gene rule | PMID
ATP synthase | ADP [mitochondrion] + 3 H+ [cytoplasm] + phosphate [mitochondrion] → ATP [mitochondrion] + 2 H+ [mitochondrion] + H2O [mitochondrion] | several | 3.6.3.14 | ATP8 [Q0080] and ATP6 [Q0085] and OLI1 [Q0130] and ATP1 [YBL099W] and ATP3 [YBR039W] and ATP16 [YDL004W] and ATP5 [YDR298C] and ATP17 [YDR377W] and ATP2 [YJR121W] and ATP7 [YKL016C] and ATP14 [YLR295C] and ATP18 [YML081C-A] and ATP4 [YPL078C] and ATP15 [YPL271W] and TIM11 [YDR322C-A] and ATP20 [YPR020W] and ATP19 [YOL077W-A] | 6223276, 10576729
inorganic diphosphatase | diphosphate + H2O → H+ + 2 phosphate | cytoplasm | 3.6.1.1 | IPP1 [YBR011C] | 8224193
inorganic diphosphatase | diphosphate + H2O → H+ + 2 phosphate | mitochondrion | 3.6.1.1 | PPA2 [YMR267W] | 1648084
NADH dehydrogenase, cytosolic/mitochondrial | H+ [cytoplasm] + NADH [cytoplasm] + ubiquinone-6 [mitochondrion] → NAD [cytoplasm] + ubiquinol-6 [mitochondrion] | several | 1.6.5.9 | NDE2 [YDL085W] or NDE1 [YMR145C] | 9733747
NADH:ubiquinone oxidoreductase | H+ + NADH + ubiquinone-6 → NAD + ubiquinol-6 | mitochondrion | 1.6.5.9 | NDI1 [YML120C] | -
polyphosphate polymerase, c | 2 ATP [cytoplasm] + H2O [cytoplasm] → 2 ADP [cytoplasm] + H+ [cytoplasm] + polyphosphate [vacuole] | several | 2.7.4.1 | VTC4 [YJL012C] | -
polyphosphate phosphohydrolase, v | H2O + polyphosphate ⇌ H+ + 2 phosphate | vacuole | 3.6.1.10, 3.6.1.11 | PPX1 [YHR201C] or PPN1 [YDR452W] | -
polyphosphate phosphohydrolase, m | H2O + polyphosphate ⇌ H+ + 2 phosphate | mitochondrion | 3.6.1.10, 3.6.1.11 | PPX1 [YHR201C] or PPN1 [YDR452W] | -
polyphosphate phosphohydrolase, n | H2O + polyphosphate ⇌ H+ + 2 phosphate | nucleus | 3.6.1.10, 3.6.1.11 | PPX1 [YHR201C] or PPN1 [YDR452W] | -
ferrocytochrome-c:hydrogen-peroxide oxidoreductase | 2 ferrocytochrome c + hydrogen peroxide → 2 ferricytochrome c + 2 H2O | mitochondrion | 1.11.1.5 | (CYC7 [YEL039C] and CCP1 [YKR066C]) or (CYC1 [YJR048W] and CCP1 [YKR066C]) | -
ubiquinol:ferricytochrome c reductase | 2 ferricytochrome c [mitochondrion] + 1.266 H+ [mitochondrion] + ubiquinol-6 [mitochondrion] → 2 ferrocytochrome c [mitochondrion] + 2.532 H+ [cytoplasm] + ubiquinone-6 [mitochondrion] | several | 1.10.2.2 | (COB [Q0105] and COR1 [YBL045C] and QCR7 [YDR529C] and RIP1 [YEL024W] and CYC7 [YEL039C] and QCR6 [YFR033C] and QCR9 [YGR183C] and QCR10 [YHR001W-A] and QCR8 [YJL166W] and CYT1 [YOR065W] and QCR2 [YPR191W]) or (COB [Q0105] and COR1 [YBL045C] and QCR7 [YDR529C] and RIP1 [YEL024W] and QCR6 [YFR033C] and QCR9 [YGR183C] and QCR10 [YHR001W-A] and QCR8 [YJL166W] and CYC1 [YJR048W] and CYT1 [YOR065W] and QCR2 [YPR191W]) | -
ferrocytochrome-c:oxygen oxidoreductase | ferrocytochrome c [mitochondrion] + 1.266 H+ [mitochondrion] + 0.25 oxygen [mitochondrion] → ferricytochrome c [mitochondrion] + 0.633 H+ [cytoplasm] + 0.5 H2O [mitochondrion] | several | 1.9.3.1 | (COX1 [Q0045] and COX2 [Q0250] and COX3 [Q0275] and COX9 [YDL067C] and CYC7 [YEL039C] and COX4 [YGL187C] and COX13 [YGL191W] and COX6 [YHR051W] and COX5B [YIL111W] and COX12 [YLR038C] and COX8 [YLR395C] and COX7 [YMR256C]) or (COX1 [Q0045] and COX2 [Q0250] and COX3 [Q0275] and COX9 [YDL067C] and CYC7 [YEL039C] and COX4 [YGL187C] and COX13 [YGL191W] and COX6 [YHR051W] and COX12 [YLR038C] and COX8 [YLR395C] and COX7 [YMR256C] and COX5A [YNL052W]) or (COX1 [Q0045] and COX2 [Q0250] and COX3 [Q0275] and COX9 [YDL067C] and COX4 [YGL187C] and COX13 [YGL191W] and COX6 [YHR051W] and COX5B [YIL111W] and CYC1 [YJR048W] and COX12 [YLR038C] and COX8 [YLR395C] and COX7 [YMR256C]) or (COX1 [Q0045] and COX2 [Q0250] and COX3 [Q0275] and COX9 [YDL067C] and COX4 [YGL187C] and COX13 [YGL191W] and COX6 [YHR051W] and CYC1 [YJR048W] and COX12 [YLR038C] and COX8 [YLR395C] and COX7 [YMR256C] and COX5A [YNL052W]) or (COX1 [Q0045] and COX2 [Q0250] and COX3 [Q0275] and COX9 [YDL067C] and COX23 [YHR116W] and COX20 [YDR231C] and COX18 [YGR062C] and COX16 [YJL003W] and COX11 [YPL132W] and COX19 [YLL018C-A]) | 21964735
thiosulfate:ferricytochrome-c oxidoreductase | 2 ferricytochrome c [mitochondrion] + 2 thiosulfate [cytoplasm] ⇌ 2 ferrocytochrome c [mitochondrion] + tetrathionate [cytoplasm] | several | 1.8.2.2 | - | -